One subsystem of AGORA2 Streptococcus agalactiae BSU92, a genome-scale metabolic model of Streptococcus agalactiae BSU92, version 2.01: 9 reactions and 10 genes.

reaction | equation | compartment | EC | gene rule | PMID
2-dehydro-3-deoxy-6-phosphogalactonate aldolase | 2-Dehydro-3-deoxy-D-galactonate 6-phosphate <-> Glyceraldehyde 3-phosphate + Pyruvate | cytosol | 4.1.2.21 | folB or SAG0108_RS111995 | -
Tagatose-bisphosphate aldolase | D-Tagatose 1,6-biphosphate <-> Dihydroxyacetone phosphate + Glyceraldehyde 3-phosphate | cytosol | 4.1.2.40 | SAG0108_RS114415 | -
galactose-6-phosphate isomerase | 6-Phospho-D-galactose <-> D-Tagatose 6-phosphate | cytosol | 5.3.1.26 | SAG0108_RS114430 or SAG0108_RS114425 | -
Galactokinase | ATP + D-Galactose -> ADP + D-galactopyranose 1-phosphate + H+ | cytosol | 2.7.1.6 | - | -
Galactose-1-Phosphate Uridylyltransferase | D-galactopyranose 1-phosphate + H+ + UTP <-> Diphosphate + UDP-D-galactose(2-) | cytosol | 2.7.7.10, 2.7.7.64 | SAG0108_RS113825 | -
UDPglucose 4-Epimerase | UDPglucose <-> UDP-D-galactose(2-) | cytosol | 5.1.3.2 | SAG0108_RS114390 | -
UDPglucose-Hexose-1-Phosphate Uridylyltransferase | D-galactopyranose 1-phosphate + UDPglucose <-> D-Glucose 1-phosphate + UDP-D-galactose(2-) | cytosol | 2.7.7.12 | - | -
UTP-Glucose-1-Phosphate Uridylyltransferase | D-Glucose 1-phosphate + H+ + UTP <-> Diphosphate + UDPglucose | cytosol | 2.7.7.9 | SAG0108_RS117170 or galU | -
1,4-Lactone hydroxyacylhydrolase | 1,4-Lactone + H2O <-> 4-Hydroxyacid + H+ | cytosol | - | WP_000240202.1 | -

Subsystem: Galactose metabolism